Phosphonate and phosphinate metabolism in an organism or community that the file does not name
Subsystem of SRR9220133.asm1 (Gibbons-Lab/2021_microbiome_course_data), a genome-scale metabolic model of an organism or community that the file does not name. It holds 3 reactions and 1 gene.
The model file names no subsystems; reactions are grouped by the subsystem or pathway that their identifiers have in BiGG, VMH, KEGG or MetaCyc, so a group may be only a fragment of its pathway.

1. 2 aminoethylphosphonate pyruvate transaminase (AEPTA)
   2-Aminoethylphosphonate + Pyruvate ⇌ L-Alanine + Phosphonoacetaldehyde + H+  (cytosol)

2. Phosphonoaldehyde dehydrogenase   NADH (PALDO2)
   Nicotinamide adenine dinucleotide - reduced + O2 + Phosphonoacetaldehyde ⇌ H2O + Nicotinamide adenine dinucleotide + Phosphonoacetate  (cytosol)

3. Phosphonoacetate hydrolase (PHNACH)
   H2O + Phosphonoacetate → Acetate + Phosphate  (cytosol)
   Genes: k141_120_35